MGYG000311580.gff (ParkinsonLab/ChickenGIT_modeling): L-aspartate biosynthesis
Organism: an organism or community that the file does not name
7 reactions and 2 genes.

1. L-Aspartate:2-oxoglutarate aminotransferase, EC 2.6.1.1
   2-Oxoglutarate + L-Aspartate <-> L-Glutamate + Oxaloacetate  (cytosol)
   Genes: MGYG000311580_12_3921_2740 or MGYG000311580_16_15834_14677

2. L-Phenylalanine:2-oxoglutarate aminotransferase, EC 2.6.1.1, 2.6.1.57, 2.6.1.27
   2-Oxoglutarate + L-Phenylalanine <-> L-Glutamate + Phenylpyruvate  (cytosol)
   Genes: MGYG000311580_12_3921_2740 or MGYG000311580_16_15834_14677

3. L-Tyrosine:2-oxoglutarate aminotransferase, EC 2.6.1.1
   2-Oxoglutarate + L-Tyrosine <-> L-Glutamate + p-hydroxyphenylpyruvate  (cytosol)
   Genes: MGYG000311580_12_3921_2740 or MGYG000311580_16_15834_14677

4. L-Cysteine:2-oxoglutarate aminotransferase, EC 2.6.1.1
   2-Oxoglutarate + L-Cysteine <-> L-Glutamate + Mercaptopyruvate  (cytosol)
   Genes: MGYG000311580_12_3921_2740 or MGYG000311580_16_15834_14677

5. L-Cysteate:2-oxoglutarate aminotransferase, EC 2.6.1.1
   2-Oxoglutarate + L-Cysteate <-> L-Glutamate + 3-Sulfopyruvate  (cytosol)
   Genes: MGYG000311580_12_3921_2740 or MGYG000311580_16_15834_14677

6. 3-Sulfino-L-alanine:2-oxoglutarate aminotransferase, EC 2.6.1.1
   2-Oxoglutarate + 3-Sulfinoalanine <-> L-Glutamate + 3-Sulfinopyruvate  (cytosol)
   Genes: MGYG000311580_12_3921_2740 or MGYG000311580_16_15834_14677

7. L-erythro-4-Hydroxyglutamate:2-oxoglutarate aminotransferase, EC 2.6.1.1
   2-Oxoglutarate + (2S,4R)-2-amino-4-hydroxypentanedioate <-> L-Glutamate + (2R)-2-hydroxy-4-oxopentanedioate  (cytosol)
   Genes: MGYG000311580_12_3921_2740 or MGYG000311580_16_15834_14677

Genes: MGYG000311580_12_3921_2740, MGYG000311580_16_15834_14677